One subsystem of miBC2022_Adlercreutzia_agrestimuris_DSM109821-draft (thh32/MiMiC2), a genome-scale metabolic model of an organism or community that the file does not name: 7 reactions and 4 genes.

1. 7,8-dihydropteroate:L-glutamate ligase (ADP-forming), EC 6.3.2.12
   ATP + L-Glutamate + Dihydropteroate → H+ + ADP + Phosphate + Dihydrofolate  (cytosol)
   Genes: NODE_1_length_816679_cov_539.332728_155985_154705
   MetaNetX MNXR97403

2. Tetrahydrofolate:L-glutamate gamma-ligase (ADP-forming), EC 6.3.2.17
   ATP + L-Glutamate + Tetrahydrofolate → H+ + ADP + Phosphate + THF-L-glutamate  (cytosol)
   Genes: NODE_1_length_816679_cov_539.332728_155985_154684

3. Formate:tetrahydrofolate ligase (ADP-forming), EC 6.3.4.3
   ATP + Formate + Tetrahydrofolate → ADP + Phosphate + 10-Formyltetrahydrofolate  (cytosol)
   Genes: NODE_1_length_816679_cov_539.332728_244352_242688
   KEGG R00943; MetaNetX MNXR99672

4. 10-Formyltetrahydrofolate:L-glutamate ligase (ADP-forming), EC 6.3.2.12
   ATP + L-Glutamate + 10-Formyltetrahydrofolate → H+ + ADP + Phosphate + 10-Formyl-THF-L-glutamate  (cytosol)
   Genes: NODE_1_length_816679_cov_539.332728_155985_154705
   MetaNetX MNXR107108

5. 10-Formyltetrahydrofolyl L-glutamate:L-glutamate gamma-ligase (ADP-forming), EC 6.3.2.17
   ATP + L-Glutamate + 10-Formyl-THF-L-glutamate → H+ + ADP + Phosphate + 10-Formyl-THF-polyglutamate  (cytosol)
   Genes: NODE_1_length_816679_cov_539.332728_155985_154684

6. 5,10-Methylenetetrahydrofolate:glycine hydroxymethyltransferase, EC 2.1.2.1
   H2O + Glycine + 5-10-Methylenetetrahydrofolate ⇌ L-Serine + Tetrahydrofolate  (cytosol)
   Genes: NODE_4_length_266613_cov_517.360375_119565_120803
   KEGG R00945; MetaNetX MNXR100142

7. 5,10-methylenetetrahydromethanopterin:glycine hydroxymethyltransferase, EC 2.1.2.1
   L-Serine + H4MPT → H2O + Glycine + 5,10-Methylenetetrahydromethanopterin  (cytosol)
   Genes: NODE_4_length_266613_cov_517.360375_119565_120803

Subsystem: folate polyglutamylation